Pentose phosphate pathway in Prevotella dentalis DSM 3688
Subsystem of 908937.9 (emmamglass/PATHGENN), a genome-scale metabolic model of Prevotella dentalis DSM 3688. It holds 13 reactions and 14 genes.
The model file names no subsystems; reactions are grouped by the subsystem or pathway that their identifiers have in BiGG, VMH, KEGG or MetaCyc, so a group may be only a fragment of its pathway.
The model names genes by KEGG entries, such as mbj:KQ51_01759. These are probably homologs, not this organism's own genes.

reaction | equation | compartment | EC | gene rule | PMID
Ribokinase | D-Ribose + ATP <-> ribose-5-phosphate + ADP + H+ | cytosol | 2.7.1.15 | mbj:KQ51_01759 or pdt:Prede_1938 | -
5-phosphoribose isomerase | ribose-5-phosphate <-> D-Ribulose5-phosphate | cytosol | 5.3.1.6 | pdt:Prede_1739 | -
Erythrose-4-Phosphate Epimerase | D-Ribulose5-phosphate <-> D-Xylulose5-phosphate | cytosol | 5.1.3.1 | pdt:Prede_2151 | -
Transketolase | D-Xylulose5-phosphate + alpha-D-Ribose 5-phosphate <-> Glyceraldehyde3-phosphate + Sedoheptulose7-phosphate | cytosol | 2.2.1.1 | pdt:Prede_1738 | -
2-Deoxy-D-Ribose-5-Phosphate Acetaldehyde-Lyase (D-Glyceraldehyde-3-Phosphate-Forming) | deoxyribose-5-phosphate <-> Acetaldehyde + Glyceraldehyde3-phosphate | cytosol | 4.1.2.4 | pdt:Prede_1456 | -
D-Fructose 6-phosphate:D-glyceraldehyde-3-phosphate glycolaldehyde transferase | D-Xylulose5-phosphate + D-Erythrose4-phosphate <-> Glyceraldehyde3-phosphate + 6-O-phosphonato-beta-D-fructofuranose | cytosol | 2.2.1.1 | pdt:Prede_1738 | -
2-Dehydro-3-Deoxy-D-Gluconate-6-Phosphate D-Glyceraldehyde-3-Phosphate-Lyase | 2-Keto-3-deoxy-6-phosphogluconate <-> Pyruvate + Glyceraldehyde3-phosphate | cytosol | 4.1.2.-, 4.1.2.14 | pdt:Prede_1871 | -
5-phosphoribose pyrophosphorylase | ATP + ribose-5-phosphate <-> AMP + H+ + PRPP | cytosol | 2.7.6.1 | pdt:Prede_0414 | -
Deoxyribokinase | deoxyribose-5-phosphate + ADP + H+ <-> Thyminose + ATP | cytosol | 2.7.1.15 | mbj:KQ51_01759 or pdt:Prede_1938 | -
6-Phosphogluconolactonase | 6-phospho-D-glucono-1-5-lactone + H2O <-> 6-Phospho-D-gluconate + H+ | cytosol | 3.1.1.31 | scc:Spico_0154 | -
Phosphoglucomutase | Ribose 1-phosphate <-> alpha-D-Ribose 5-phosphate | cytosol | 5.4.2.2, 5.4.2.7 | pdt:Prede_1717 or salx:SALLE_v1c03860 | -
ATP:2-dehydro-3-deoxy-D-gluconate 6-phosphotransferase | ATP + 2-keto-3-deoxygluconate <-> 2-Dehydro-3-deoxy-D-galactonate 6-phosphate + ADP + H+ | cytosol | 2.7.1.45 | pdt:Prede_0135 or pdt:Prede_1872 | -
D-Glucono-1,5-lactone lactonohydrolase | Gluconolactone + H2O <-> GLCN + H+ | cytosol | 3.1.1.17 | psl:Psta_4204 | -